photosynthetic 3-hydroxybutanoate biosynthesis (engineered) in an organism or community that the file does not name
Subsystem of output_orthofinder_from_sf301 (PaulineGHG/aucomana), a genome-scale metabolic model of an organism or community that the file does not name. It holds 4 reactions and 6 genes.

1. enolase
   2-phospho-D-glycerate ⇌ H2O + phosphoenolpyruvate  (cytosol)
   Genes: EcHS_A2923

2. pyruvate kinase I
   H+ + phosphoenolpyruvate + ADP → ATP + pyruvate  (cytosol)
   Genes: (EcHS_A1947) or (EcHS_A1757)

3. pyruvate dehydrogenase (d
   pyruvate + CoA + NAD+ → acetyl-CoA + CO2 + NADH  (cytosol)
   Genes: (EcHS_A0119) or (EcHS_A0118)

4. putative 2,3-bisphosphoglycerate-independent phosphoglycerate mutase
   2-phospho-D-glycerate ⇌ 3-phospho-D-glycerate  (cytosol)
   Genes: EcHS_A3824